One carbon pool by folate in Lactobacillus helveticus H10
Subsystem of Lactobacillus helveticus H10 (Tjmoutinho/Lactobacillus), a genome-scale metabolic model of Lactobacillus helveticus H10. It holds 11 reactions and 8 genes.
The model file names no subsystems; reactions are grouped by the subsystem or pathway that their identifiers have in BiGG, VMH, KEGG or MetaCyc, so a group may be only a fragment of its pathway.

reaction | equation | compartment | EC | gene rule | PMID
rxn00910_c: 5-methyltetrahydrofolate:NADP+ oxidoreductase | NADP + 5-Methyltetrahydrofolate ⇌ NADPH + H+ + 5-10-Methylenetetrahydrofolate | cytosol | 1.5.1.20 | 767462_._3_._peg_._2141 | -
rxn00907_c: 5,10-methylenetetrahydrofolate:NADP+ oxidoreductase | NADP + 5-10-Methylenetetrahydrofolate ⇌ NADPH + 5-10-Methenyltetrahydrofolate | cytosol | 1.5.1.5 | 767462_._3_._peg_._842 and 767462_._3_._peg_._842 | -
rxn01211_c: 5,10-Methenyltetrahydrofolate 5-hydrolase(decyclizing) | H2O + 5-10-Methenyltetrahydrofolate ⇌ H+ + 10-Formyltetrahydrofolate | cytosol | 3.5.4.9 | (767462_._3_._peg_._1002 or 767462_._3_._peg_._591) or (767462_._3_._peg_._842 and 767462_._3_._peg_._842) | -
rxn00690_c: Formate:tetrahydrofolate ligase (ADP-forming) | ATP + Formate + Tetrahydrofolate ⇌ ADP + Phosphate + 10-Formyltetrahydrofolate | cytosol | 6.3.4.3 | 767462_._3_._peg_._1002 or 767462_._3_._peg_._591 | -
rxn03005_c: rxn03005 | 2 H+ + Tetrahydrofolate + N-Formyl-GAR ⇌ H2O + 5-10-Methenyltetrahydrofolate + GAR | cytosol | 2.1.2.2 | 767462_._3_._peg_._600 | -
rxn01652_c: S-Aminomethyldihydrolipoylprotein:(6S)-tetrahydrofolate aminomethyltransferase (ammonia-forming) | H2O + 5-10-Methenyltetrahydrofolate ⇌ H+ + 5-Formyltetrahydrofolate | cytosol | 2.1.2.10 | 767462_._3_._peg_._600 | -
rxn02283_c: 5-Formyltetrahydrofolate:L-glutamate N-formiminotransferase | L-Glutamate + 5-Formyltetrahydrofolate ⇌ H+ + Tetrahydrofolate + N-Formyl-L-glutamate | cytosol | 2.1.2.5 | 767462_._3_._peg_._852 | -
rxn00686_c: 5,6,7,8-Tetrahydrofolate:NADP+ oxidoreductase | NADP + Tetrahydrofolate ⇌ NADPH + H+ + Dihydrofolate | cytosol | 1.5.1.3 | 767462_._3_._peg_._1382 | -
rxn01602_c: Dihydrofolate:NADP+ oxidoreductase | NADP + Dihydrofolate ⇌ NADPH + H+ + Folate | cytosol | 1.5.1.3 | 767462_._3_._peg_._1382 | -
rxn01653_c: 5-Formyltetrahydrofolate cyclo-ligase (ADP-forming) | ATP + 5-Formyltetrahydrofolate → ADP + Phosphate + 5-10-Methenyltetrahydrofolate | cytosol | 6.3.3.2 | 767462_._3_._peg_._662 | -
rxn04954_c: 5-methyltetrahydrofolate:NAD+ oxidoreductase | NAD + 5-Methyltetrahydrofolate ⇌ NADH + H+ + 5-10-Methylenetetrahydrofolate | cytosol | 1.5.1.20 | 767462_._3_._peg_._2141 | -